# Degradation of aromatic compounds - Shewanella mesophila
KEGG pathway smes01220
Organism: Shewanella mesophila (Prokaryotes > Bacteria > other Gammaproteobacteria > Shewanella)
Projected from a reference pathway through KEGG orthologs, so not all of it need apply to this organism.
Only part of this genome's gene assignments is listed here.
Class: Pathway map

Microorganisms are known to be capable of degrading diverse chemical substances including man-made chemicals in the environment that are mostly aromatic compounds. This diagram illustrates combination patterns of reaction modules for biodegradation of aromatic compounds, consisting of three main types of ring dihydroxylation modules, followed by meta- or ortho-cleavage modules, together with an optional preprocessing module for converting methyl group to carboxyl group on the aromatic ring.

Reactions
- Acetaldehyde => Acetyl-CoA. Acetaldehyde + CoA + NAD+ <=> Acetyl-CoA + NADH + H+ (R00228, EC 1.2.1.10). Catalysed by acetaldehyde dehydrogenase / alcohol dehydrogenase: adhE (K0I73_09780).
- 5-Carboxymethyl-2-hydroxymuconate <=> 5-Carboxy-2-oxohept-3-enedioate (R04379, EC 5.3.3.10). Catalysed by 5-carboxymethyl-2-hydroxymuconate isomerase: K0I73_11655.
- 2-Carboxy-2,5-dihydro-5-oxofuran-2-acetate => 2-Oxo-2,3-dihydrofuran-5-acetate. 2-Carboxy-2,5-dihydro-5-oxofuran-2-acetate <=> 2-Oxo-2,3-dihydrofuran-5-acetate + CO2 (R03470, EC 4.1.1.44). Catalysed by 4-carboxymuconolactone decarboxylase: K0I73_05740, K0I73_18155.
- Phenol => 4-Hydroxybenzoate. 4-Hydroxybenzoate <=> Phenol + CO2 (R01238, EC 4.1.1.61). Catalysed by flavin prenyltransferase: K0I73_15885.
- 1-Hydroxymethylnaphthalene => 1-Naphthaldehyde. 1-Hydroxymethylnaphthalene + NAD+ <=> 1-Naphthaldehyde + NADH + H+ (R06917, EC 1.1.1.1). Catalysed by S-(hydroxymethyl)glutathione dehydrogenase / alcohol dehydrogenase: K0I73_11470; acetaldehyde dehydrogenase / alcohol dehydrogenase: adhE; alcohol dehydrogenase: yiaY (K0I73_13390).
- (2-Naphthyl)methanol => 2-Naphthaldehyde. (2-Naphthyl)methanol + NAD+ <=> 2-Naphthaldehyde + NADH + H+ (R06927, EC 1.1.1.1). Catalysed by S-(hydroxymethyl)glutathione dehydrogenase / alcohol dehydrogenase: K0I73_11470; acetaldehyde dehydrogenase / alcohol dehydrogenase: adhE; alcohol dehydrogenase: yiaY.
